Cecum.out.p_ctg.gfa.seq.fa.len.circular.fa.152 (ParkinsonLab/ChickenGIT_modeling): UDP-alpha-D-galactose biosynthesis
Organism: an organism or community that the file does not name
3 reactions and 1 gene.

- UDP-glucose ⇌ UDP-galactose in the cytosol. UDPglucose 4-epimerase (EC 5.1.3.2), encoded by Cecum_out_p_ctg_gfa_seq_fa_len_circular__1933903_1934901.
- UDP-N-acetylglucosamine ⇌ UDP-N-acetyl-D-galactosamine in the cytosol. UDP-N-acetyl-D-glucosamine 4-epimerase (EC 5.1.3.7), encoded by Cecum_out_p_ctg_gfa_seq_fa_len_circular__1933903_1934901.
- dTDPglucose ⇌ dTDP-galactose in the cytosol. dTDPglucose 4-epimerase (EC 5.1.3.2), encoded by Cecum_out_p_ctg_gfa_seq_fa_len_circular__1933903_1934901.